SGB_021 (petemeng/metagenomics-best-practices): L-lysine biosynthesis II
Organism: an organism or community that the file does not name
5 reactions and 4 genes.

- ATP + L-Aspartate <-> ADP + 4-Phospho-L-aspartate in the cytosol. ATP:L-aspartate 4-phosphotransferase (EC 2.7.2.4), encoded by SGB_021__k141_37908_3.
- Phosphate + NADP + L-Aspartate4-semialdehyde <-> H+ + NADPH + 4-Phospho-L-aspartate in the cytosol. L-Aspartate-4-semialdehyde:NADP+ oxidoreductase (phosphorylating) (EC 1.2.1.11), encoded by SGB_021__k141_33811_4.
- Pyruvate + L-Aspartate4-semialdehyde -> H2O + H+ + (2S,4S)-4-Hydroxy-2,3,4,5-tetrahydrodipicolinate in the cytosol. L-Aspartate-4-semialdehyde hydro-lyase (adding pyruvate and cyclizing) (EC 4.3.3.7), encoded by SGB_021__k141_39661_6.
- H+ + NADH + (2S,4S)-4-Hydroxy-2,3,4,5-tetrahydrodipicolinate -> H2O + NAD + tetrahydrodipicolinate in the cytosol. 2,3,4,5-Tetrahydrodipicolinate:NAD+ oxidoreductase (EC 1.17.1.8), encoded by SGB_021__k141_27481_15.
- H+ + NADPH + (2S,4S)-4-Hydroxy-2,3,4,5-tetrahydrodipicolinate -> H2O + NADP + tetrahydrodipicolinate in the cytosol. 2,3,4,5-Tetrahydrodipicolinate:NADP+ oxidoreductase (EC 1.17.1.8), encoded by SGB_021__k141_27481_15.